Phenylalanine, tyrosine and tryptophan biosynthesis in Eisenbergiella massiliensis
Subsystem of 1720294.6 (emmamglass/ProbioticsAndWomensHealth), a genome-scale metabolic model of Eisenbergiella massiliensis. It holds 23 reactions and 33 genes.
The model file names no subsystems; reactions are grouped by the subsystem or pathway that their identifiers have in BiGG, VMH, KEGG or MetaCyc, so a group may be only a fragment of its pathway.
Identifiers like ptp:RCA23_c30470 are KEGG genes, often of other species, which seem to stand in for this genome's matching genes.

- NADP + Shikimate <=> NADPH + 3-Dehydroshikimate + H+ in the cytosol. Shikimate 5-Dehydrogenase (EC 1.1.1.25, 1.1.1.282), encoded by ptp:RCA23_c30470 or bprs:CK3_17120 or cap:CLDAP_13020 or bhu:bhn_I1702.
- NAD + Shikimate <=> NADH + H+ + 3-Dehydroshikimate in the cytosol. shikimate:NAD+ 3-oxidoreductase (EC 1.1.1.-, 1.1.1.282), encoded by bprs:CK3_17120.
- 3-Dehydroshikimate => Protocatechuate + H2O in the cytosol. 3-Dehydroshikimate hydro-lyase (EC 4.2.1.118), encoded by anr:Ana3638_20680.
- 5-Dehydroquinate <=> H2O + 3-Dehydroshikimate in the cytosol. 3-DEHYDROQUINATE-DEHYDRATASE-RXN (EC 4.2.1.10), encoded by bhu:bhn_I1933.
- Quinate + NADP <=> 5-Dehydroquinate + NADPH + H+ in the cytosol. L-quinate:NADP+ 3-oxidoreductase (EC 1.1.1.282), encoded by bprs:CK3_17120.
- Quinate + NAD <=> 5-Dehydroquinate + NADH + H+ in the cytosol. L-Quinate:Nad+ 3-Oxidoreductase (EC 1.1.1.24, 1.1.1.282), encoded by bprs:CK3_17120.
- Oxaloacetate + Pretyrosine <=> Prephenate + L-Aspartate in the cytosol. L-arogenate:2-oxoglutarate aminotransferase (EC 2.6.1.57, 2.6.1.78), encoded by mdv:C5Q96_00430.
- H+ + Prephenate => H2O + CO2 + Phenylpyruvate in the cytosol. Prephenate Dehydratase (EC 4.2.1.51, 4.2.1.91), encoded by bof:FQV39_19300 or alq:C7Y71_000395 or pap:PSPA7_1651 or bpb:bpr_I1730.
- NAD + Prephenate => NADH + CO2 + p-hydroxyphenylpyruvate in the cytosol. Prephenate Dehydrogenase (EC 1.3.1.12), encoded by bpb:bpr_I1094.
- H+ + Pretyrosine => H2O + CO2 + L-Phenylalanine in the cytosol. L-Arogenate hydro-lyase (decarboxylating) (EC 4.2.1.51, 4.2.1.91), encoded by bof:FQV39_19300 or alq:C7Y71_000395 or pap:PSPA7_1651 or bpb:bpr_I1730.
- ATP + Shikimate <=> ADP + H+ + 3-phosphoshikimate in the cytosol. ATP:shikimate 3-phosphotransferase (EC 2.7.1.71), encoded by cpy:Cphy_2532 or rix:RO1_36810 or bse:Bsel_0274 or lpil:LIP_0889.
- 3-phosphoshikimate + Phosphoenolpyruvate => 5-O--1-Carboxyvinyl-3-phosphoshikimate + Phosphate in the cytosol. 3-Phosphoshikimate 1-Carboxyvinyltransferase (EC 2.5.1.19), encoded by cle:Clole_0533.
- 5-O--1-Carboxyvinyl-3-phosphoshikimate => Phosphate + Chorismate in the cytosol. Chorismate Synthase (EC 4.2.3.5), encoded by rho:RHOM_06190.
- Chorismate + L-Glutamine => Anthranilate + Pyruvate + L-Glutamate + H+ in the cytosol. ANS (EC 4.1.3.27), encoded by sen:SACE_5354 or coo:CCU_19220 or bba:Bd0234 or ibu:IB211_01769.
- Anthranilate + PRPP => N-5-phosphoribosyl-anthranilate + PPi + H+ in the cytosol. ANPRT (EC 2.4.2.18), encoded by daa:AKL17_1428 or ehl:EHLA_1806.
- N-5-phosphoribosyl-anthranilate <=> 1-(2-carboxyphenylamino)-1-deoxyribulose 5-phosphate in the cytosol. Pra Isomerase (EC 5.3.1.24), encoded by abut:Ami103574_07340.
- H+ + 1-(2-carboxyphenylamino)-1-deoxyribulose 5-phosphate => H2O + CO2 + Indoleglycerol phosphate in the cytosol. 1-(2-Carboxyphenylamino)-1-deoxy-D-ribulose-5-phosphate (EC 4.1.1.48), encoded by bpro:PMF13cell1_04196.
- Indoleglycerol phosphate <=> indol + Glyceraldehyde3-phosphate in the cytosol. (1S,2R)-1-C-(Indol-3-Yl)Glycerol 3-Phosphate D-Glyceraldehyde-3-Phosphate-Lyase (EC 4.1.2.8, 4.2.1.20), encoded by dai:Desaci_0852 or meye:TL18_09950 or cpy:Cphy_3172.
- L-Serine + indol => L-Tryptophan + H2O in the cytosol. L-Serine hydro-lyase (adding indoleglycerol-phosphate) (EC 4.2.1.122, 4.2.1.20), encoded by dai:Desaci_0852 or meye:TL18_09950 or cpy:Cphy_3172.
- NH3 + Chorismate => H2O + Pyruvate + H+ + Anthranilate in the cytosol. Chorismate Pyruvate-Lyase (Amino-Accepting; Anthranilate-Forming) (EC 4.1.3.27), encoded by sen:SACE_5354 or coo:CCU_19220 or bba:Bd0234 or ibu:IB211_01769.
- Chorismate => Prephenate in the cytosol. Chorismate Mutase (EC 5.4.99.5), encoded by rix:RO1_16450 or bpb:bpr_I1730.
- H2O + Phosphoenolpyruvate + D-Erythrose4-phosphate => DAHP + Phosphate in the cytosol. Dahpsyn-Rxn.N (EC 2.5.1.54, 4.1.2.15), encoded by bhu:bhn_I1168 or anr:Ana3638_14375.
- DAHP => Phosphate + 5-Dehydroquinate in the cytosol. 3-Dehydroquinate-Synthase-Rxn.D (EC 4.2.3.4), encoded by bhu:bhn_I1333.